2026097.4 (emmamglass/Gardnerella_Pangenome): Valine, leucine and isoleucine biosynthesis
Organism: Bifidobacteriaceae bacterium VN002
3 reactions and 3 genes.
The model file names no subsystems; reactions are grouped by the subsystem or pathway that their identifiers have in BiGG, VMH, KEGG or MetaCyc, so a group may be only a fragment of its pathway.
Gene identifiers with a prefix, such as gvg:HMPREF0421_20798, appear to be sequence matches in KEGG and can belong to other species.

1. Valine--Pyruvate Aminotransferase (rxn29946_c), EC 2.6.1.66
   L-Valine + Pyruvate ⇌ 3-Methyl-2-oxobutanoate + L-Alanine  (cytosol)
   Genes: gvg:HMPREF0421_20798 or gvh:HMPREF9231_0108

2. Acetolactate Synthase (rxn27667_c), EC 2.2.1.6
   Pyruvate + H+ + 2-Oxobutyrate ⇌ CO2 + 2-Aceto-2-hydroxybutanoate  (cytosol)
   Genes: gvg:HMPREF0421_20896

3. (S)-2-acetolactate pyruvate-lyase (carboxylating) (rxn30334_c), EC 2.2.1.6, 4.1.3.18
   2 Pyruvate + H+ → CO2 + (2S)-2-hydroxy-2-methyl-3-oxobutanoate  (cytosol)
   Genes: gvg:HMPREF0421_20896

Genes: gvg:HMPREF0421_20798, gvh:HMPREF9231_0108, gvg:HMPREF0421_20896